Exchange and demand reactions in Blautia sp. 2789STDY5834862 (metagenomic species pangenome msp_1403)
Subsystem of Gut microbiome atlas model msp_1403, a genome-scale metabolic model of Blautia sp. 2789STDY5834862 (metagenomic species pangenome msp_1403). It holds 106 reactions.

Boundary reactions, boundary, both ways: Cl-; Cu2+; Mg; Ca2+; H2O; H2; Fe2+; fe3; L-Alanine; L-Arginine; L-Asparagine; L-Aspartate; L-Cysteine; L-Glutamate; L-Glutamine; L-Histidine; L-Isoleucine; L-Leucine; L-Lysine; L-Methionine; L-Phenylalanine; L-Threonine; L-Tryptophan; L-Tyrosine; L-Valine; Glycine; L-Proline; Mn2+; Co2+; Folate; H+; Zn2+; L-Serine.

Boundary reactions, boundary, closed by default: Sulfate; NH3; O2; H2S; Amylotriose; BIOT; D-Alanine; Deoxyguanosine; Deoxyuridine; Glycerol; GSH; Guanine; Homocysteine; L-Inositol; Ornithine; PPi; XAN; Calomide; Cbl; Citrate; Cys-Gly; Glycolaldehyde; Maltohexaose; Methanol; Putrescine; Sorbitol; Spermidine; Thiamin; Adenine; D-Glutamate; Siroheme; Menaquinone 7; 2-Demethylmenaquinone 8; Menaquinone 8; Ubiquinone-8; 1,2-Diacyl-sn-glycerol dioctadecanoyl; Amylose; Melitose; H2O2; Sulfite.

Boundary reactions, boundary, leaves the system: Biomass; D-Lactate; Ethanol; Formate; Propionate; CO2; Acetate; Succinate; Acetaldehyde; Acetoacetate; Fumarate; indol; Isovaleric acid.

Boundary reactions, boundary, enters the system: Phosphate; D-Glucose; AMP; Deoxyadenosine; D-Ribose; Heme; HYXN; Maltose; Niacin; Pyridoxal; Riboflavin; Sucrose; Thyminose; Uracil; Uridine; D-Arabinose; PAN; D-Fructose; Starch; Melibiose.